Vitamin B6 metabolism in Helcococcus kunzii
Subsystem of 40091.23 (emmamglass/PATHGENN), a genome-scale metabolic model of Helcococcus kunzii. It holds 3 reactions and 2 genes.
The model file names no subsystems; reactions are grouped by the subsystem or pathway that their identifiers have in BiGG, VMH, KEGG or MetaCyc, so a group may be only a fragment of its pathway.
Identifiers like gma:AciX8_4547 are KEGG genes, often of other species, which seem to stand in for this genome's matching genes.

reaction | equation | compartment | EC | gene rule | PMID
rxn38275_c: PYRIDOXINE-4-DEHYDROGENASE-RXN | Pyridoxol + NADP <-> Pyridoxal + NADPH + H+ | cytosol | 1.1.1.65 | gma:AciX8_4547 | -
rxn03951_c: NAD-dependent threonine 4-phosphate dehydrogenase | 4-(Phosphonooxy)-threonine + NAD <-> 2-Amino-3-oxo-4-phosphonooxybutyrate + NADH + H+ | cytosol | 1.1.1.262 | rhj:HZY79_12550 | -
rxn05116_c: rxn05116 | H+ + 2-Amino-3-oxo-4-phosphonooxybutyrate -> 3-Amino-2-oxopropyl phosphate + CO2 | cytosol | - | rhj:HZY79_12550 | -